# Propanoate metabolism - Campylobacter jejuni subsp. jejuni PT14
KEGG pathway cjp00640
Organism: Campylobacter jejuni subsp. jejuni PT14 (Prokaryotes > Bacteria > Campylobacterota > Campylobacter)
Derived from the reference map by orthology, which does not show that the pathway is active here.
Class: Metabolism > Carbohydrate metabolism

[Reactions]
(Z)-But-2-ene-1,2,3-tricarboxylate <=> (2S,3R)-3-Hydroxybutane-1,2,3-tricarboxylate. (2S,3R)-3-Hydroxybutane-1,2,3-tricarboxylate <=> (Z)-But-2-ene-1,2,3-tricarboxylate + H2O (R04425, EC 4.2.1.99). Catalysed by aconitate hydratase 2 / 2-methylisocitrate dehydratase: A911_04050.
Propanoyl-CoA <=> Propionyladenylate. Propionyladenylate + CoA <=> AMP + Propanoyl-CoA (R00926, EC 6.2.1.1). Catalysed by acetyl-CoA synthetase: A911_07400.
Propionyladenylate <=> Propanoate. ATP + Propanoate <=> Diphosphate + Propionyladenylate (R01354, EC 6.2.1.1). Catalysed by acetyl-CoA synthetase: A911_07400.
Propanoyl phosphate <=> Propanoyl-CoA. Propanoyl-CoA + Orthophosphate <=> Propanoyl phosphate + CoA (R00921, EC 2.3.1.8). Catalysed by phosphate acetyltransferase: A911_03350.
Propanoate <=> Propanoyl phosphate. ATP + Propanoate <=> ADP + Propanoyl phosphate (R01353, EC 2.7.2.1). Catalysed by acetate kinase: A911_03355.
Acetyl-CoA => Malonyl-CoA. ATP + Acetyl-CoA + HCO3- <=> ADP + Orthophosphate + Malonyl-CoA (R00742, EC 6.4.1.2). Catalysed by acetyl-CoA carboxylase, biotin carboxylase subunit: A911_06265; acetyl-CoA carboxylase carboxyl transferase subunit alpha: A911_02160; acetyl-CoA carboxylase carboxyl transferase subunit beta: A911_00610; acetyl-CoA carboxylase biotin carboxyl carrier protein: A911_06270.
Succinate <=> Succinyl-CoA. ATP + Succinate + CoA <=> ADP + Orthophosphate + Succinyl-CoA (R00405, EC 6.2.1.5). Catalysed by succinyl-CoA synthetase alpha subunit: A911_02600; succinyl-CoA synthetase beta subunit: sucC (A911_02595).
2-Hydroxybutanoic acid <=> 2-Oxobutanoate. 2-Hydroxybutanoic acid + NAD+ <=> 2-Oxobutanoate + NADH + H+ (R01000, EC 1.1.1.27). Catalysed by L-lactate dehydrogenase: A911_05655.
